Cardiolipin Biosynthesis CL(18:1(9Z)/22:5(4Z,7Z,10Z,13Z,16Z)/22:6(4Z,7Z,10Z,13Z,16Z,19Z)/18:0) (PW299141)

Organism: Mus musculus
Category: Metabolic
Propagated by homology from PW217760

Summary
Cardiolipin (CL) is an important component of the inner mitochondrial membrane where it constitutes about 20% of the total lipid composition. It is essential for the optimal function of numerous enzymes that are involved in mitochondrial energy metabolism (Wikipedia). Cardiolipin biosynthesis occurs mainly in the mitochondria, but there also exists an alternative synthesis route for CDP-diacylglycerol that takes place in the endoplasmic reticulum. This second route may supplement this pathway. All membrane-localized enzymes are coloured dark green in the image. First, dihydroxyacetone phosphate (or glycerone phosphate) from glycolysis is used by the cytosolic enzyme glycerol-3-phosphate dehydrogenase [NAD(+)] to synthesize sn-glycerol 3-phosphate. Second, the mitochondrial outer membrane enzyme glycerol-3-phosphate acyltransferase esterifies an acyl-group to the sn-1 position of sn-glycerol 3-phosphate to form 1-acyl-sn-glycerol 3-phosphate (lysophosphatidic acid or LPA). Third, the enzyme 1-acyl-sn-glycerol-3-phosphate acyltransferase converts LPA into phosphatidic acid (PA or 1,2-diacyl-sn-glycerol 3-phosphate) by esterifying an acyl-group to the sn-2 position of the glycerol backbone. PA is then transferred to the inner mitochondrial membrane to continue cardiolipin synthesis. Fourth, magnesium-dependent phosphatidate cytidylyltransferase catalyzes the conversion of PA into CDP-diacylglycerol. Fifth, CDP-diacylglycerol--glycerol-3-phosphate 3-phosphatidyltransferase synthesizes phosphatidylglycerophosphate (PGP). Sixth, phosphatidylglycerophosphatase and protein-tyrosine phosphatase dephosphorylates PGP to form phosphatidylglycerol (PG). Last, cardiolipin synthase catalyzes the synthesis of cardiolipin by transferring a phosphatidyl group from a second CDP-diacylglycerol to PG. It requires a divalent metal cation cofactor.

Reactions among these elements
1. Dihydroxyacetone phosphate + NADH => Glycerol 3-phosphate + NAD; catalyst: Glycerol-3-phosphate dehydrogenase [NAD(+)], cytoplasmic (Gpd1)
2. Oleoyl-CoA + Glycerol 3-phosphate => Coenzyme A + LysoPA(18:1(9Z)/0:0); catalyst: Glycerol-3-phosphate acyltransferase (Gpam), glycerol-3-phosphate acyltransferase
3. LysoPA(18:1(9Z)/0:0) + Osbondoyl-CoA => PA(18:1(9Z)/22:5(4Z,7Z,10Z,13Z,16Z)) + Coenzyme A; catalyst: 1-Acyl-sn-glycerol-3-phosphate acyltransferase epsilon (Agpat5)
4. Cytidine triphosphate + PA(18:1(9Z)/22:5(4Z,7Z,10Z,13Z,16Z)) => Pyrophosphate + CDP-DG(18:1(9Z)/22:5(4Z,7Z,10Z,13Z,16Z)); catalyst: Phosphatidate cytidylyltransferase 2 (Cds2)
5. CDP-DG(18:1(9Z)/22:5(4Z,7Z,10Z,13Z,16Z)) + Glycerol 3-phosphate => PGP(18:1(9Z)/22:5(4Z,7Z,10Z,13Z,16Z)) + Cytidine monophosphate; catalyst: CDP-diacylglycerol--glycerol-3-phosphate 3-phosphatidyltransferase, mitochondrial (Pgs1)

Proteins
Glycerol-3-phosphate dehydrogenase [NAD(+)], cytoplasmic (Gpd1, P13707); Glycerol-3-phosphate dehydrogenase [NAD(+)], cytoplasmic (Gpd1, Q5DTS5); 1-Acyl-sn-glycerol-3-phosphate acyltransferase epsilon (Agpat5, Q9D1E8); 1-acyl-sn-glycerol-3-phosphate acyltransferase epsilon (Agpat5, Q8CGN6); Phosphatidate cytidylyltransferase 2 (Cds2, Q99L43); Phosphatidate cytidylyltransferase 2 (Cds2, Q6NSU1); CDP-diacylglycerol--glycerol-3-phosphate 3-phosphatidyltransferase, mitochondrial (Pgs1, Q8BHF7); CDP-diacylglycerol--glycerol-3-phosphate 3-phosphatidyltransferase, mitochondrial (Pgs1, Q8R4R7); Phosphatidylglycerophosphatase and protein-tyrosine phosphatase 1 (Ptpmt1, Q66GT5); Phosphatidylglycerophosphatase and protein-tyrosine phosphatase 1 (Ptpmt1, Q9D622); Glycerol-3-phosphate acyltransferase; Cardiolipin synthase

Genes in the diagram
Gpam, Crls1

Metabolites
CDP-DG(18:1(9Z)/22:5(4Z,7Z,10Z,13Z,16Z)); CDP-DG(22:6(4Z,7Z,10Z,13Z,16Z,19Z)/18:0); Coenzyme A; Cytidine monophosphate; Cytidine triphosphate; Dihydroxyacetone phosphate; Glycerol 3-phosphate; Hydrogen Ion; LysoPA(18:1(9Z)/0:0); NAD; NADH; Oleoyl-CoA; Osbondoyl-CoA; PA(18:1(9Z)/22:5(4Z,7Z,10Z,13Z,16Z)); PG(16:0/16:0); PGP(18:1(9Z)/22:5(4Z,7Z,10Z,13Z,16Z)); Phosphate; Pyrophosphate; Water